Reactions with no subsystem in Dorea formicigenerans (part 1 of 2)
Subsystem of 39486.0 (lanl/friendlyNets), a genome-scale metabolic model of Dorea formicigenerans. It holds 249 reactions and 197 genes.

reaction | equation | compartment | EC | gene rule | PMID
rxn05250_c0: FACOAL160(ISO) | fa6 + ATP + CoA -> AMP + fa6coa + PPi | cytosol | 6.2.1.3 | NQ560_RS09440 or NQ560_RS10030 or NQ560_RS05650 or NQ560_RS10040 | -
rxn13783_c0: DNA replication | -> DNA replication | cytosol | - | (topA and dnaA and (NQ560_RS09380 or NQ560_RS13990) and (NQ560_RS15295 or NQ560_RS11715 or NQ560_RS13300) and scpB and gyrB and NQ560_RS14290 and NQ560_RS03135 and priA and holA and gyrA and NQ560_RS08290 and dnaN and (NQ560_RS07640 or smc) and holB and dnaX) or dnaG or NQ560_RS11155 | -
bio1: biomass | 0.00719528 Mn2+ + 0.0251172 Phosphatidylglycerol dioctadecanoyl + 0.00309563 Stearoyllipoteichoic acid (n=24), linked, unsubstituted + 0.00309563 Stearoyllipoteichoic acid (n=24), linked, glucose substituted + 0.00719528 Heme + 0.0251172 Stearoylcardiolipin (B. subtilis) + 0.00309563 Stearoyllipoteichoic acid (n=24), linked, N-acetyl-D-glucosamine + 0.00309563 tcam + 0.00719528 Zn2+ + 0.00309563 Stearoyllipoteichoic acid (n=24), linked, D-alanine substituted + 0.00719528 Cl- + 0.0116907 dGTP + 0.00719528 S-Adenosyl-L-methionine + 0.409331 Glycine + 0.176189 L-Phenylalanine + RNA transcription + Protein biosynthesis + 0.00719528 Siroheme + 0.161028 L-Proline + 0.00719528 Calomide + 0.00719528 Tetrahydrofolate + 0.00719528 FAD + 0.0544956 L-Tryptophan + 0.0151845 TTP + 0.0424026 GTP + 0.00309563 glycerol teichoic acid (n=45), linked, unsubstituted + 0.11104 L-Tyrosine + 0.186842 L-Threonine + 0.267561 L-Alanine + 0.00719528 Sulfate + 0.0261242 CTP + 0.261005 L-Glutamine + 0.0251172 phosphatidylethanolamine dioctadecanoyl + 41.2914 ATP + 0.00719528 NADP + 0.056954 L-Cysteine + 0.00719528 Fe2+ + 0.00719528 BIOT + 0.193398 L-Arginine + 0.00719528 Putrescine + 0.34746 L-Leucine + 0.00719528 UDP-N-acetylglucosamine + 0.00719528 CoA + 0.00719528 ACP + 0.00719528 Spermidine + 0.148326 L-Aspartate + 0.00719528 TPP + 0.00309563 glycerol teichoic acid (n=45), linked, D-ala substituted + 0.00719528 Mg + 0.00309563 Bactoprenyl diphosphate + 0.00719528 NAD + DNA replication + 0.261005 L-Glutamate + 0.00309563 Peptidoglycan polymer (n subunits) + 0.0151845 dATP + 0.00719528 FMN + 0.00719528 Ca2+ + 0.00719528 K+ + 0.216753 L-Serine + 0.00719528 GSH + 0.00719528 Menaquinone 8 + 0.307716 L-Valine + 0.148326 L-Asparagine + 41.257 H+ + 0.0819482 L-Histidine + 0.113498 L-Methionine + 0.0116907 dCTP + 0.00719528 Riboflavin + 0.270429 L-Isoleucine + 0.0282247 UTP + 0.00719528 5-Methyltetrahydrofolate + 0.00719528 fe3 + 0.323695 L-Lysine + 0.00719528 10-Formyltetrahydrofolate + 0.00309563 glycerol teichoic acid (n=45), linked, glucose substituted + 0.00719528 Ubiquinone-8 + 0.00719528 Co2+ + 0.00719528 Cu2+ + 0.00719528 Pyridoxal phosphate + 0.00719528 2-Demethylmenaquinone 8 -> 0.00719528 apo-ACP + Biomass + 0.00719528 Cobinamide + 41.2498 Phosphate + 0.00719528 Dimethylbenzimidazole + 41.257 ADP + 0.0123825 Peptidoglycan polymer (n-1 subunits) + 45.354 H2O + 0.184897 PPi | cytosol | - | - | -
rxn10195_c0: Teichoic acid (glucose substituted) export | Prenol-45n teichoic acid-glucose substituted + Peptidoglycan polymer (n-1 subunits) <-> glycerol teichoic acid (n=45), linked, glucose substituted + H+ + Undecaprenylphosphate | cytosol | 3.6.3.40 | NQ560_RS06510 or NQ560_RS05780 | -
rxn10194_c0: Teichoic acid (unsubstituted) export | Prenol-45n teichoic acid + Peptidoglycan polymer (n-1 subunits) <-> glycerol teichoic acid (n=45), linked, unsubstituted + H+ + Undecaprenylphosphate | cytosol | 3.6.3.40 | NQ560_RS06510 or NQ560_RS05780 | -
rxn10196_c0: Teichoic acid (D-alanine substituted) export | Prenol-45n teichoic acid-alanine substituted + Peptidoglycan polymer (n-1 subunits) <-> glycerol teichoic acid (n=45), linked, D-ala substituted + H+ + Undecaprenylphosphate | cytosol | 3.6.3.40 | NQ560_RS06510 or NQ560_RS05780 | -
rxn10199_c0: Peptidoglycan subunit synthesis | Undecaprenyl-diphospho-N-acetylmuramoyl--N-acetylglucosamine-L-ala-D-glu-meso-2-6-diaminopimeloyl-D-ala-D-ala + Peptidoglycan polymer (n-1 subunits) <-> Bactoprenyl diphosphate + Peptidoglycan polymer (n subunits) | cytosol | - | NQ560_RS09405 | -
rxn12637_c0: aminopeptidase | gly-asp-L + H2O <-> Glycine + L-Aspartate | cytosol | 3.4.13.18 | iadA or map or map or iadA | -
rxn12846_c0: Gly-Phe aminopeptidase | Gly-Phe + H2O <-> L-Phenylalanine + Glycine | cytosol | 3.4.11.2 | iadA or map or map or iadA | -
rxn12641_c0: aminopeptidase | H2O + L-alanylglycine <-> L-Alanine + Glycine | cytosol | 3.4.13.18 | iadA or map or map or iadA | -
rxn12847_c0: Gly-Try aminopeptidase | Gly-Tyr + H2O <-> L-Tyrosine + Glycine | cytosol | 3.4.11.2 | iadA or map or map or iadA | -
rxn12646_c0: aminopeptidase | Gly-Gln + H2O <-> Glycine + L-Glutamine | cytosol | 3.4.13.18 | iadA or map or map or iadA | -
rxn12844_c0: Gly-Cys aminopeptidase | Gly-Cys + H2O <-> Glycine + L-Cysteine | cytosol | 3.4.11.2 | iadA or map or map or iadA | -
rxn12634_c0: methionyl aminopeptidase | gly-glu-L + H2O <-> L-Glutamate + Glycine | cytosol | - | iadA or map or map or iadA | -
rxn01210_c0: 10-Formyltetrahydrofolate:L-glutamate ligase (ADP-forming) | 10-Formyltetrahydrofolate + ATP + L-Glutamate -> 10-Formyl-THF-L-glutamate + ADP + Phosphate + H+ | cytosol | 6.3.2.12, 6.3.2.17 | (NQ560_RS12280 or NQ560_RS01585) and (NQ560_RS12280 or NQ560_RS01585) | -
rxn12640_c0: methionyl aminopeptidase | H2O + ala-L-glu-L <-> L-Glutamate + L-Alanine | cytosol | - | iadA or map or map or iadA | -
rxn12644_c0: methionyl aminopeptidase | H2O + ala-L-Thr-L <-> L-Threonine + L-Alanine | cytosol | - | iadA or map or map or iadA | -
rxn12639_c0: aminopeptidase | Ala-Gln + H2O <-> L-Alanine + L-Glutamine | cytosol | 3.4.13.18 | iadA or map or map or iadA | -
rxn12633_c0: aminopeptidase | H2O + ala-L-asp-L <-> L-Alanine + L-Aspartate | cytosol | 3.4.13.18 | iadA or map or map or iadA | -
rxn12642_c0: aminopeptidase | Ala-His + H2O <-> L-Alanine + L-Histidine | cytosol | 3.4.13.18 | iadA or map or map or iadA | -
rxn12636_c0: methionyl aminopeptidase | met-L-ala-L + H2O + H+ <-> L-Alanine + L-Methionine | cytosol | - | iadA or map or map or iadA | -
rxn12635_c0: aminopeptidase | H2O + Gly-Met <-> Glycine + L-Methionine | cytosol | 3.4.13.18 | iadA or map or map or iadA | -
rxn12845_c0: Gly-Leu aminopeptidase | Gly-Leu + H2O <-> Glycine + L-Leucine | cytosol | 3.4.11.2 | iadA or map or map or iadA | -
rxn12645_c0: methionyl aminopeptidase | H2O + gly-asn-L <-> Glycine + L-Asparagine | cytosol | - | iadA or map or map or iadA | -
rxn08807_c0: Lysophospholipase L1 (2-acylglycerophosphoethanolamine, n-C16:1) (periplasm) | 1-Acyl-sn-glycero-3-phosphoethanolamine hexadec-9-enoyl + H2O <-> Glycerophosphoethanolamine + hexadecenoate + H+ | cytosol | 3.1.1.5 | NQ560_RS13695 or NQ560_RS03990 | -
rxn08838_c0: Lysophospholipase L2 (2-acylglycerophosphoethanolamine, n-C12:0) | 2-Acyl-sn-glycero-3-phosphoethanolamine dodecanoyl + H2O <-> H+ + Glycerophosphoethanolamine + ddca | cytosol | 3.1.1.5 | NQ560_RS13695 or NQ560_RS03990 | -
rxn08809_c0: Lysophospholipase L1 (2-acylglycerophosphoethanolamine, n-C18:1) (periplasm) | L-2-Lysophosphatidylethanolamine + H2O <-> H+ + Glycerophosphoethanolamine + octadecenoate | cytosol | 3.1.1.5 | NQ560_RS13695 or NQ560_RS03990 | -
rxn08841_c0: Lysophospholipase L2 (2-acylglycerophosphoethanolamine, n-C16:0) | 2-Acyl-sn-glycero-3-phosphoethanolamine (n-C16:0) + H2O <-> Palmitate + H+ + Glycerophosphoethanolamine | cytosol | 3.1.1.5 | NQ560_RS13695 or NQ560_RS03990 | -
rxn08799_c0: Lysophospholipase L1 (2-acylglycerophosphotidate, n-C16:0) (periplasm) | 1-hexadecanoyl-sn-glycerol 3-phosphate + H2O <-> 2 H+ + Glycerol-3-phosphate + Palmitate | cytosol | 3.1.1.5 | NQ560_RS13695 or NQ560_RS03990 | -
rxn10262_c0: isopentadecanoyl-CDPdiacylglycerol:sn-glycerol-3-phosphate 3-phosphatidyltransferase | Glycerol-3-phosphate + CDP-1,2-diisopentadecanoylglycerol <-> Diisopentadecanoylphosphatidylglycerophosphate + CMP | cytosol | 2.7.8.5 | pgsA | -
rxn08817_c0: Lysophospholipase L2 (2-acylglycerophosphotidate, n-C12:0) | 2-dodecanoyl-sn-glycerol 3-phosphate + H2O <-> ddca + 2 H+ + Glycerol-3-phosphate | cytosol | 3.1.1.5 | NQ560_RS13695 or NQ560_RS03990 | -
rxn08796_c0: Lysophospholipase L1 (2-acylglycerophosphotidate, n-C12:0) (periplasm) | 1-dodecanoyl-sn-glycerol 3-phosphate + H2O <-> H+ + Glycerol-3-phosphate + ddca | cytosol | 3.1.1.5 | NQ560_RS13695 or NQ560_RS03990 | -
rxn08823_c0: Lysophospholipase L2 (2-acylglycerophosphotidate, n-C18:1) | 2-octadec-11-enoyl-sn-glycerol 3-phosphate + H2O <-> octadecenoate + 2 H+ + Glycerol-3-phosphate | cytosol | 3.1.1.5 | NQ560_RS13695 or NQ560_RS03990 | -
rxn08802_c0: Lysophospholipase L1 (2-acylglycerophosphotidate, n-C18:1) (periplasm) | 1-octadec-11-enoyl-sn-glycerol 3-phosphate + H2O <-> 2 H+ + Glycerol-3-phosphate + octadecenoate | cytosol | 3.1.1.5 | NQ560_RS13695 or NQ560_RS03990 | -
rxn10263_c0: anteisopentadecanoyl-CDPdiacylglycerol:sn-glycerol-3-phosphate 3-phosphatidyltransferase | Glycerol-3-phosphate + CDP-1,2-dianteisopentadecanoylglycerol <-> Dianteisopentadecanoylphosphatidylglycerophosphate + CMP | cytosol | 2.7.8.5 | pgsA | -
rxn09111_c0: Phosphatidylglycerol synthase (n-C16:0) | CDP-1,2-dihexadecanoylglycerol + Glycerol-3-phosphate <-> Phosphatidylglycerophosphate dihexadecanoyl + CMP | cytosol | 2.7.8.5 | pgsA | -
rxn09114_c0: Phosphatidylglycerol synthase (n-C18:1) | CDP-1,2-dioctadec-11-enoylglycerol + Glycerol-3-phosphate <-> Phosphatidylglycerophosphate dioctadec-11-enoyl + CMP | cytosol | 2.7.8.5 | pgsA | -
rxn08822_c0: Lysophospholipase L2 (2-acylglycerophosphotidate, n-C18:0) | 2-octadecanoyl-sn-glycerol 3-phosphate + H2O <-> ocdca + 2 H+ + Glycerol-3-phosphate | cytosol | 3.1.1.5 | NQ560_RS13695 or NQ560_RS03990 | -
rxn08801_c0: Lysophospholipase L1 (2-acylglycerophosphotidate, n-C18:0) (periplasm) | 1-octadecanoyl-sn-glycerol 3-phosphate + H2O <-> H+ + Glycerol-3-phosphate + ocdca | cytosol | 3.1.1.5 | NQ560_RS13695 or NQ560_RS03990 | -
rxn10264_c0: isohexadecanoyl-CDPdiacylglycerol:sn-glycerol-3-phosphate 3-phosphatidyltransferase | Glycerol-3-phosphate + CDP-1,2-diisohexadecanoylglycerol <-> Diisohexadecanoylphosphatidylglycerophosphate + CMP | cytosol | 2.7.8.5 | pgsA | -
rxn08821_c0: Lysophospholipase L2 (2-acylglycerophosphotidate, n-C16:1) | 2-hexadec-9-enoyl-sn-glycerol 3-phosphate + H2O <-> 2 H+ + Glycerol-3-phosphate + hexadecenoate | cytosol | 3.1.1.5 | NQ560_RS13695 or NQ560_RS03990 | -
rxn08546_c0: glycerol-3-phosphate acyltransferase (C12:0) | Glycerol-3-phosphate + Dodecanoyl-ACP -> ACP + 1-dodecanoyl-sn-glycerol 3-phosphate | cytosol | 2.3.1.15 | acpP or acpP | -
rxn08017_c0: acyl-[acyl-carrier-protein] synthetase  (n-C16:1) | ATP + ACP + hexadecenoate -> Hexadecenoyl-ACP + PPi + AMP + 2 H+ | cytosol | 6.2.1.20 | acpP or acpP | -
rxn08020_c0: laurate-[acyl-carrier-protein] ligase | ATP + ddca + ACP -> PPi + AMP + H+ + Dodecanoyl-ACP | cytosol | 6.2.1.20 | acpP or acpP | -
rxn08015_c0: acyl-[acyl-carrier-protein] synthetase  (n-C14:1) | ATP + ACP + tetradecenoate -> PPi + AMP + 2 H+ + Tetradecenoyl-ACP | cytosol | 6.2.1.20 | acpP or acpP | -
rxn08548_c0: glycerol-3-phosphate acyltransferase (C14:1) | Tetradecenoyl-ACP + 2 H+ + Glycerol-3-phosphate -> ACP + 1-tetradec-7-enoyl-sn-glycerol 3-phosphate | cytosol | 2.3.1.15 | acpP or acpP | -
rxn08798_c0: Lysophospholipase L1 (2-acylglycerophosphotidate, n-C14:1) (periplasm) | 1-tetradec-7-enoyl-sn-glycerol 3-phosphate + H2O -> tetradecenoate + 2 H+ + Glycerol-3-phosphate | cytosol | 3.1.1.5 | NQ560_RS13695 or NQ560_RS03990 | -
rxn09113_c0: Phosphatidylglycerol synthase (n-C18:0) | Glycerol-3-phosphate + CDP-1,2-dioctadecanoylglycerol <-> Phosphatidylglycerophosphate dioctadecanoyl + CMP | cytosol | 2.7.8.5 | pgsA | -
rxn09106_c0: phosphatidylglycerol phosphate phosphatase (n-C18:0) | H2O + Phosphatidylglycerophosphate dioctadecanoyl -> Phosphate + H+ + Phosphatidylglycerol dioctadecanoyl | cytosol | 3.1.3.27 | - | -
rxn10336_c0: stearoyl-cardiolipin synthase | 2 Phosphatidylglycerol dioctadecanoyl -> Glycerol + Stearoylcardiolipin (B. subtilis) | cytosol | - | - | -
rxn08820_c0: Lysophospholipase L2 (2-acylglycerophosphotidate, n-C16:0) | 2-hexadecanoyl-sn-glycerol 3-phosphate + H2O <-> 2 H+ + Glycerol-3-phosphate + Palmitate | cytosol | 3.1.1.5 | NQ560_RS13695 or NQ560_RS03990 | -
rxn09110_c0: Phosphatidylglycerol synthase (n-C14:1) | Glycerol-3-phosphate + CDP-1,2-ditetradec-7-enoylglycerol <-> Phosphatidylglycerophosphate ditetradec-7-enoyl + CMP | cytosol | 2.7.8.5 | pgsA | -
rxn08818_c0: Lysophospholipase L2 (2-acylglycerophosphotidate, n-C14:0) | 2-tetradecanoyl-sn-glycerol 3-phosphate + H2O <-> 2 H+ + Glycerol-3-phosphate + Myristic acid | cytosol | 3.1.1.5 | NQ560_RS13695 or NQ560_RS03990 | -
rxn08668_c0: Glycerophosphodiester phosphodiesterase (Glycerophosphoserine) | Glycerophosphoserine + H2O <-> L-Serine + H+ + Glycerol-3-phosphate | cytosol | 3.1.4.46 | NQ560_RS02340 | -
rxn10231_c0: isohexadecanoyl-CDPdiacylglycerol-serine O-phosphatidyltransferase | CDP-1,2-diisohexadecanoylglycerol + L-Serine -> Diisohexadecanoylphosphatidylserine + CMP + 2 H+ | cytosol | 2.7.8.8 | NQ560_RS10135 | -
rxn10237_c0: isohexadecanoyl-phosphatidylserine decarboxylase | 2 H+ + Diisohexadecanoylphosphatidylserine -> Diisohexadecanoylphosphatidylethanolamine + CO2 | cytosol | 4.1.1.65 | NQ560_RS10130 | -
rxn10228_c0: isotetradecanoyl-CDPdiacylglycerol-serine O-phosphatidyltransferase | CDP-1,2-diisotetradecanoylglycerol + L-Serine -> Diisotetradecanoylphosphatidylserine + CMP + 2 H+ | cytosol | 2.7.8.8 | NQ560_RS10135 | -
rxn10234_c0: isotetradecanoyl-phosphatidylserine decarboxylase | 2 H+ + Diisotetradecanoylphosphatidylserine -> Diisotetradecanoylphosphatidylethanolamine + CO2 | cytosol | 4.1.1.65 | NQ560_RS10130 | -
rxn09206_c0: Phosphatidylserine syntase (n-C14:0) | CDP-1,2-ditetradecanoylglycerol + L-Serine -> phosphatidylserine ditetradecanoyl + CMP + 2 H+ | cytosol | 2.7.8.8 | NQ560_RS10135 | -
rxn09198_c0: Phosphatidylserine decarboxylase (n-C14:0) | 2 H+ + phosphatidylserine ditetradecanoyl -> phosphatidylethanolamine ditetradecanoyl + CO2 | cytosol | 4.1.1.65 | NQ560_RS10130 | -
rxn09209_c0: Phosphatidylserine syntase (n-C16:1) | CDP-1,2-dihexadec-9-enoylglycerol + L-Serine -> phosphatidylserine dihexadec-9-enoyl + CMP + 2 H+ | cytosol | 2.7.8.8 | NQ560_RS10135 | -
rxn09201_c0: Phosphatidylserine decarboxylase (n-C16:1) | 2 H+ + phosphatidylserine dihexadec-9-enoyl -> phosphatidylethanolamine dihexadec-9enoyl + CO2 | cytosol | 4.1.1.65 | NQ560_RS10130 | -
rxn10230_c0: anteisopentadecanoyl-CDPdiacylglycerol-serine O-phosphatidyltransferase | CDP-1,2-dianteisopentadecanoylglycerol + L-Serine -> Dianteisopentadecanoylphosphatidylserine + CMP + 2 H+ | cytosol | 2.7.8.8 | NQ560_RS10135 | -
rxn10236_c0: anteisopentadecanoyl-phosphatidylserine decarboxylase | 2 H+ + Dianteisopentadecanoylphosphatidylserine -> Dianteisopentadecanoylphosphatidylethanolamine + CO2 | cytosol | 4.1.1.65 | NQ560_RS10130 | -
rxn10227_c0: anteisoheptadecanoyl-CDPdiacylglycerol-serine O-phosphatidyltransferase | CDP-1,2-dianteisoheptadecanoylglycerol + L-Serine -> Dianteisoheptadecanoylphosphatidylserine + CMP + 2 H+ | cytosol | 2.7.8.8 | NQ560_RS10135 | -
rxn10233_c0: anteisoheptadecanoyl-phosphatidylserine decarboxylase | 2 H+ + Dianteisoheptadecanoylphosphatidylserine -> Dianteisoheptadecanoylphosphatidylethanolamine + CO2 | cytosol | 4.1.1.65 | NQ560_RS10130 | -
rxn09210_c0: Phosphatidylserine syntase (n-C18:0) | L-Serine + CDP-1,2-dioctadecanoylglycerol -> CMP + 2 H+ + phosphatidylserine dioctadecanoyl | cytosol | 2.7.8.8 | NQ560_RS10135 | -
rxn09202_c0: Phosphatidylserine decarboxylase (n-C18:0) | phosphatidylserine dioctadecanoyl + 2 H+ -> phosphatidylethanolamine dioctadecanoyl + CO2 | cytosol | 4.1.1.65 | NQ560_RS10130 | -
rxn09205_c0: Phosphatidylserine syntase (n-C12:0) | L-Serine + CDP-1,2-didodecanoylglycerol -> CMP + 2 H+ + phosphatidylserine didodecanoyl | cytosol | 2.7.8.8 | NQ560_RS10135 | -
rxn09197_c0: Phosphatidylserine decarboxylase (n-C12:0) | phosphatidylserine didodecanoyl + 2 H+ -> phosphatidylethanolamine didodecanoyl + CO2 | cytosol | 4.1.1.65 | NQ560_RS10130 | -
rxn10229_c0: isopentadecanoyl-CDPdiacylglycerol-serine O-phosphatidyltransferase | L-Serine + CDP-1,2-diisopentadecanoylglycerol -> CMP + 2 H+ + Diisopentadecanoylphosphatidylserine | cytosol | 2.7.8.8 | NQ560_RS10135 | -
rxn10235_c0: isopentadecanoyl-phosphatidylserine decarboxylase | Diisopentadecanoylphosphatidylserine + 2 H+ -> Diisopentadecanoylphosphatidylethanolamine + CO2 | cytosol | 4.1.1.65 | NQ560_RS10130 | -
rxn10226_c0: isoheptadecanoyl-CDPdiacylglycerol-serine O-phosphatidyltransferase | CDP-1,2-diisoheptadecanoylglycerol + L-Serine -> Diisoheptadecanoylphosphatidylserine + CMP + 2 H+ | cytosol | 2.7.8.8 | NQ560_RS10135 | -
rxn10232_c0: isoheptadecanoyl-phosphatidylserine decarboxylase | 2 H+ + Diisoheptadecanoylphosphatidylserine -> Diisoheptadecanoylphosphatidylethanolamine + CO2 | cytosol | 4.1.1.65 | NQ560_RS10130 | -
rxn09211_c0: Phosphatidylserine syntase (n-C18:1) | L-Serine + CDP-1,2-dioctadec-11-enoylglycerol -> phosphatidylserine dioctadec-11-enoyl + CMP + 2 H+ | cytosol | 2.7.8.8 | NQ560_RS10135 | -
rxn09203_c0: Phosphatidylserine decarboxylase (n-C18:1) | 2 H+ + phosphatidylserine dioctadec-11-enoyl -> phosphatidylethanolamine dioctadec-11-enoyl + CO2 | cytosol | 4.1.1.65 | NQ560_RS10130 | -
rxn09207_c0: Phosphatidylserine syntase (n-C14:1) | L-Serine + CDP-1,2-ditetradec-7-enoylglycerol -> CMP + 2 H+ + phosphatidylserine ditetradec-7-enoyl | cytosol | 2.7.8.8 | NQ560_RS10135 | -
rxn09199_c0: Phosphatidylserine decarboxylase (n-C14:1) | phosphatidylserine ditetradec-7-enoyl + 2 H+ -> phosphatidylethanolamine ditetradec-7-enoyl + CO2 | cytosol | 4.1.1.65 | NQ560_RS10130 | -
rxn09208_c0: Phosphatidylserine syntase (n-C16:0) | L-Serine + CDP-1,2-dihexadecanoylglycerol -> CMP + 2 H+ + phosphatidylserine dihexadecanoyl | cytosol | 2.7.8.8 | NQ560_RS10135 | -
rxn09200_c0: Phosphatidylserine decarboxylase (n-C16:0) | phosphatidylserine dihexadecanoyl + 2 H+ -> phosphatidylethanolamine dihexadecanoyl + CO2 | cytosol | 4.1.1.65 | NQ560_RS10130 | -
rxn10260_c0: anteisoheptadecanoyl-CDPdiacylglycerol:sn-glycerol-3-phosphate 3-phosphatidyltransferase | Glycerol-3-phosphate + CDP-1,2-dianteisoheptadecanoylglycerol <-> Dianteisoheptadecanoylphosphatidylglycerophosphate + CMP | cytosol | 2.7.8.5 | pgsA | -
rxn09109_c0: Phosphatidylglycerol synthase (n-C14:0) | Glycerol-3-phosphate + CDP-1,2-ditetradecanoylglycerol <-> Phosphatidylglycerophosphate ditetradecanoyl + CMP | cytosol | 2.7.8.5 | pgsA | -
rxn10259_c0: isoheptadecanoyl-CDPdiacylglycerol:sn-glycerol-3-phosphate 3-phosphatidyltransferase | Glycerol-3-phosphate + CDP-1,2-diisoheptadecanoylglycerol <-> Diisoheptadecanoylphosphatidylglycerophosphate + CMP | cytosol | 2.7.8.5 | pgsA | -
rxn08549_c0: glycerol-3-phosphate acyltransferase (C16:0) | Palmitoyl-ACP + 2 H+ + Glycerol-3-phosphate -> ACP + 1-hexadecanoyl-sn-glycerol 3-phosphate | cytosol | 2.3.1.15 | acpP or acpP | -
rxn08800_c0: Lysophospholipase L1 (2-acylglycerophosphotidate, n-C16:1) (periplasm) | 1-hexadec-9-enoyl-sn-glycerol 3-phosphate + H2O <-> 2 H+ + Glycerol-3-phosphate + hexadecenoate | cytosol | 3.1.1.5 | NQ560_RS13695 or NQ560_RS03990 | -
rxn10261_c0: isotetradecanoyl-CDPdiacylglycerol:sn-glycerol-3-phosphate 3-phosphatidyltransferase | Glycerol-3-phosphate + CDP-1,2-diisotetradecanoylglycerol <-> Diisotetradecanoylphosphatidylglycerophosphate + CMP | cytosol | 2.7.8.5 | pgsA | -
rxn08797_c0: Lysophospholipase L1 (2-acylglycerophosphotidate, n-C14:0) (periplasm) | H2O + 1-tetradecanoyl-sn-glycerol 3-phosphate <-> H+ + Glycerol-3-phosphate + Myristic acid | cytosol | 3.1.1.5 | NQ560_RS13695 or NQ560_RS03990 | -
rxn09108_c0: Phosphatidylglycerol synthase (n-C12:0) | Glycerol-3-phosphate + CDP-1,2-didodecanoylglycerol <-> Phosphatidylglycerophosphate didodecanoyl + CMP | cytosol | 2.7.8.5 | pgsA | -
rxn09112_c0: Phosphatidylglycerol synthase (n-C16:1) | Glycerol-3-phosphate + CDP-1,2-dihexadec-9-enoylglycerol <-> Phosphatidylglycerophosphate dihexadec-9-enoyl + CMP | cytosol | 2.7.8.5 | pgsA | -
rxn08839_c0: Lysophospholipase L2 (2-acylglycerophosphoethanolamine, n-C14:0) | 2-Acyl-sn-glycero-3-phosphoethanolamine tetradecanoyl + H2O <-> Myristic acid + H+ + Glycerophosphoethanolamine | cytosol | 3.1.1.5 | NQ560_RS13695 or NQ560_RS03990 | -
rxn08844_c0: Lysophospholipase L2 (2-acylglycerophosphoethanolamine, n-C18:1) | 2-Acyl-sn-glycero-3-phosphoethanolamine octadec-11-enoyl + H2O <-> H+ + Glycerophosphoethanolamine + octadecenoate | cytosol | 3.1.1.5 | NQ560_RS13695 or NQ560_RS03990 | -
rxn08843_c0: Lysophospholipase L2 (2-acylglycerophosphoethanolamine, n-C18:0) | 2-Acyl-sn-glycero-3-phosphoethanolamine (n-C18:0) + H2O <-> H+ + Glycerophosphoethanolamine + ocdca | cytosol | 3.1.1.5 | NQ560_RS13695 or NQ560_RS03990 | -
rxn08804_c0: Lysophospholipase L1 (2-acylglycerophosphoethanolamine, n-C14:0) (periplasm) | 1-Acyl-sn-glycero-3-phosphoethanolamine tetradecanoyl + H2O <-> H+ + Glycerophosphoethanolamine + Myristic acid | cytosol | 3.1.1.5 | NQ560_RS13695 or NQ560_RS03990 | -
rxn08803_c0: Lysophospholipase L1 (2-acylglycerophosphoethanolamine, n-C12:0) (periplasm) | 1-Acyl-sn-glycero-3-phosphoethanolamine dodecanoyl + H2O <-> H+ + Glycerophosphoethanolamine + ddca | cytosol | 3.1.1.5 | NQ560_RS13695 or NQ560_RS03990 | -
rxn08806_c0: Lysophospholipase L1 (2-acylglycerophosphoethanolamine, n-C16:0) (periplasm) | 1-Acyl-sn-glycero-3-phosphoethanolamine hexadecanoyl + H2O <-> H+ + Palmitate + Glycerophosphoethanolamine | cytosol | 3.1.1.5 | NQ560_RS13695 or NQ560_RS03990 | -
rxn08813_c0: Lysophospholipase L1 (2-acylglycerophosphoglycerol, n-C16:0) (periplasm) | 1-Acyl-sn-glycero-3-phosphoglycerol hexadecanoyl + H2O <-> H+ + Palmitate + Glycerophosphoglycerol | cytosol | 3.1.1.5 | NQ560_RS13695 or NQ560_RS03990 | -
rxn08848_c0: Lysophospholipase L2 (2-acylglycerophosphoglycerol, n-C16:0) | 2-Acyl-sn-glycero-3-phosphoglycerol hexadecanoyl + H2O <-> H+ + Palmitate + Glycerophosphoglycerol | cytosol | 3.1.1.5 | NQ560_RS13695 or NQ560_RS03990 | -
rxn08669_c0: Glycerophosphodiester phosphodiesterase (Glycerophosphoglycerol) | Glycerophosphoglycerol + H2O -> Glycerol + H+ + Glycerol-3-phosphate | cytosol | 3.1.4.46 | NQ560_RS02340 | -
rxn08814_c0: Lysophospholipase L1 (2-acylglycerophosphoglycerol, n-C16:1) (periplasm) | 1-Acyl-sn-glycero-3-phosphoglycerol hexadec-9-enoyl + H2O <-> H+ + Glycerophosphoglycerol + hexadecenoate | cytosol | 3.1.1.5 | NQ560_RS13695 or NQ560_RS03990 | -
rxn08845_c0: Lysophospholipase L2 (2-acylglycerophosphoglycerol, n-C12:0) | 2-Acyl-sn-glycero-3-phosphoglycerol dodecanoyl + H2O <-> H+ + ddca + Glycerophosphoglycerol | cytosol | 3.1.1.5 | NQ560_RS13695 or NQ560_RS03990 | -
rxn08810_c0: Lysophospholipase L1 (2-acylglycerophosphoglycerol, n-C12:0) (periplasm) | 1-Acyl-sn-glycero-3-phosphoglycerol dodecanoyl + H2O <-> H+ + ddca + Glycerophosphoglycerol | cytosol | 3.1.1.5 | NQ560_RS13695 or NQ560_RS03990 | -
rxn08815_c0: Lysophospholipase L1 (2-acylglycerophosphoglycerol, n-C18:0) (periplasm) | 1-Acyl-sn-glycero-3-phosphoglycerol octadecanoyl + H2O <-> H+ + ocdca + Glycerophosphoglycerol | cytosol | 3.1.1.5 | NQ560_RS13695 or NQ560_RS03990 | -
rxn08850_c0: Lysophospholipase L2 (2-acylglycerophosphoglycerol, n-C18:0) | 2-Acyl-sn-glycero-3-phosphoglycerol octadecanoyl + H2O <-> H+ + ocdca + Glycerophosphoglycerol | cytosol | 3.1.1.5 | NQ560_RS13695 or NQ560_RS03990 | -
rxn08812_c0: Lysophospholipase L1 (2-acylglycerophosphoglycerol, n-C14:1) (periplasm) | 1-Acyl-sn-glycero-3-phosphoglycerol tetradec-7-enoyl + H2O <-> H+ + Glycerophosphoglycerol + tetradecenoate | cytosol | 3.1.1.5 | NQ560_RS13695 or NQ560_RS03990 | -
rxn08846_c0: Lysophospholipase L2 (2-acylglycerophosphoglycerol, n-C14:0) | 2-Acyl-sn-glycero-3-phosphoglycerol tetradecanoyl + H2O <-> H+ + Glycerophosphoglycerol + Myristic acid | cytosol | 3.1.1.5 | NQ560_RS13695 or NQ560_RS03990 | -
rxn08851_c0: Lysophospholipase L2 (2-acylglycerophosphoglycerol, n-C18:1) | 2-Acyl-sn-glycero-3-phosphoglycerol octadec-11-enoyl + H2O <-> H+ + Glycerophosphoglycerol + octadecenoate | cytosol | 3.1.1.5 | NQ560_RS13695 or NQ560_RS03990 | -
rxn08811_c0: Lysophospholipase L1 (2-acylglycerophosphoglycerol, n-C14:0) (periplasm) | 1-Acyl-sn-glycero-3-phosphoglycerol tetradecanoyl + H2O <-> H+ + Glycerophosphoglycerol + Myristic acid | cytosol | 3.1.1.5 | NQ560_RS13695 or NQ560_RS03990 | -
rxn08816_c0: Lysophospholipase L1 (2-acylglycerophosphoglycerol, n-C18:1) (periplasm) | 1-Acyl-sn-glycero-3-phosphoglycerol octadec-11-enoyl + H2O <-> H+ + Glycerophosphoglycerol + octadecenoate | cytosol | 3.1.1.5 | NQ560_RS13695 or NQ560_RS03990 | -
rxn08849_c0: Lysophospholipase L2 (2-acylglycerophosphoglycerol, n-C16:1) | 2-Acyl-sn-glycero-3-phosphoglycerol hexadec-9-enoyl + H2O <-> H+ + Glycerophosphoglycerol + hexadecenoate | cytosol | 3.1.1.5 | NQ560_RS13695 or NQ560_RS03990 | -
rxn09450_c0: fatty-acid--CoA ligase (hexadecenoate), peroxisomal | ATP + CoA + hexadecenoate -> Hexadecenoyl-CoA + PPi + AMP | cytosol | - | NQ560_RS09440 or NQ560_RS10030 or NQ560_RS05650 or NQ560_RS10040 | -
rxn08842_c0: Lysophospholipase L2 (2-acylglycerophosphoethanolamine, n-C16:1) | 2-Acyl-sn-glycero-3-phosphoethanolamine hexadec-9-enoyl + H2O <-> H+ + Glycerophosphoethanolamine + hexadecenoate | cytosol | 3.1.1.5 | NQ560_RS13695 or NQ560_RS03990 | -
rxn08805_c0: Lysophospholipase L1 (2-acylglycerophosphoethanolamine, n-C14:1) (periplasm) | 1-Acyl-sn-glycero-3-phosphoethanolamine tetradec-7-enoyl + H2O <-> H+ + Glycerophosphoethanolamine + tetradecenoate | cytosol | 3.1.1.5 | NQ560_RS13695 or NQ560_RS03990 | -
rxn09448_c0: fatty-acid--CoA ligase (octadecenoate) | ATP + CoA + octadecenoate -> Octadecenoyl-CoA + PPi + AMP | cytosol | - | NQ560_RS09440 or NQ560_RS10030 or NQ560_RS05650 or NQ560_RS10040 | -
rxn08084_c0: 1-tetradecanoyl-sn-glycerol 3-phosphate O-acyltransferase (n-C14:0) | Myristoyl-ACP + 1-tetradecanoyl-sn-glycerol 3-phosphate + H+ -> ACP + 1,2-ditetradecanoyl-sn-glycerol 3-phosphate | cytosol | 2.3.1.51 | NQ560_RS13355 or NQ560_RS00045 | -
rxn08307_c0: CDP-diacylglycerol synthetase (n-C14:0) | CTP + 1,2-ditetradecanoyl-sn-glycerol 3-phosphate -> PPi + H+ + CDP-1,2-ditetradecanoylglycerol | cytosol | 2.7.7.41 | NQ560_RS09275 | -
rxn05377_c0: 12-methyl-3-hydroxy-tetra-decanoyl-ACP hydro-lyase | 12-methyl-3-hydroxy-tetra-decanoyl-ACP <-> 12-methyl-trans-tetra-dec-2-enoyl-ACP + H2O | cytosol | 4.2.1.0 | fabZ | -